Generated by homology with MetaCyc database (JunGeng/Microbiota-D3): inosine-5'-phosphate biosynthesis I
Organism: Bifidobacterium catenulatum DSM 16992 = JCM 1194 = LMG 11043
5 reactions and 4 genes.

reaction | equation | compartment | EC | gene rule | PMID
inosine monophosphate cyclohydrolase;IMP cyclohydrolase | IMP + H2O <=> 5-formamido-1-(5-phospho-D-ribosyl)-imidazole-4-carboxamide | system | 3.5.4.10 | purH | -
phosphoribosylaminoimidazolecarboxamide formyltransferase;AICAR transformylase;aminoimidazole carboxamide ribonucleotide formyltransferase | 5-amino-1-(5-phospho-D-ribosyl)imidazole-4-carboxamide + FORMYL-THF-GLU-N <=> 5-formamido-1-(5-phospho-D-ribosyl)-imidazole-4-carboxamide + H4PteGlun | system | 2.1.2.3 | purH | -
N5-carboxyaminoimidazole ribonucleotide mutase | N5-carboxyaminoimidazole ribonucleotide => 5-amino-1-(5-phospho-D-ribosyl)imidazole-4-carboxylate | system | 5.4.99.18 | purE | 8117684
phosphoribosylaminoimidazole-succinocarboxamide synthase;phosphoribosylamidoimidazole-succinocarboxamide synthetase | ATP + L-aspartate + 5-amino-1-(5-phospho-D-ribosyl)imidazole-4-carboxylate => ADP + 5'-phosphoribosyl-4-(N-succinocarboxamide)-5-aminoimidazole + H+ + phosphate | system | 6.3.2.6 | purC | -
adenylosuccinate lyase;SAICAR lyase;5'-phosphoribosyl-4-(N-succinocarboxamide)-5-aminoimidazole lyase | 5'-phosphoribosyl-4-(N-succinocarboxamide)-5-aminoimidazole <=> 5-amino-1-(5-phospho-D-ribosyl)imidazole-4-carboxamide + fumarate | system | 4.3.2.2 | purB | -

Genes: purH, purE, purB, purC